Transport in Helicobacter pylori PeCan4
Subsystem of 765963.4 (emmamglass/Bacterial_Pathogens_GENRE_Database), a genome-scale metabolic model of Helicobacter pylori PeCan4. It holds 46 reactions.
The model file names no subsystems; reactions are grouped by the subsystem or pathway that their identifiers have in BiGG, VMH, KEGG or MetaCyc, so a group may be only a fragment of its pathway.

1. electrogenic potassium:proton antiport (rxn41398_c)
   2 H+ [extracellular] + K+ [extracellular] ⇌ K+ [cytosol] + 2 H+ [cytosol]

2. Dipeptide transport (gly-asn) (rxn30277_c)
   gly-L-asn [extracellular] ⇌ gly-L-asn [cytosol]

3. Cotransport of L-histidine and H+ (rxn44825_c)
   2 H+ [extracellular] + 2 L-Histidine [extracellular] ⇌ 2 H+ [cytosol] + 2 L-Histidine [cytosol]

4. rxn11327 (rxn11327_c)
   Histidine [extracellular] + H+ [extracellular] ⇌ H+ [cytosol] + L-Histidine [cytosol]

5. Nitrite Reductase (rxn13734_c), EC 1.7.2.2
   Nitrite [extracellular] + 3 methymenaquinol 7 [extracellular] + H+ [extracellular] ⇌ 3 methylmenaquinone 7 [cytosol] + 2 H2O [cytosol] + NH3 [cytosol]

6. Tetrathionate Reductase (rxn13752_c)
   Tetrathionate [extracellular] + methymenaquinol 7 [extracellular] ⇌ 2 H2S2O3 [cytosol] + methylmenaquinone 7 [cytosol]

7. Tetrathionate Reductase (rxn30534_c)
   Ubiquinol-8 [extracellular] + Tetrathionate [extracellular] ⇌ 2 H2S2O3 [cytosol] + Ubiquinone-8 [cytosol]

8. Sulfite Reductase (methylmenaquinone) (rxn13746_c)
   Sulfite [extracellular] + 3 methymenaquinol 7 [extracellular] ⇌ 3 H2O [cytosol] + H2S [cytosol] + 3 methylmenaquinone 7 [cytosol]

9. Co(III) Reductase: S. oneidensis (rxn13679_c)
   methymenaquinol 7 [extracellular] + 2 Co3+ [extracellular] ⇌ 2 H+ [cytosol] + 2 Co2+ [cytosol] + methylmenaquinone 7 [cytosol]

10. cobalt (Co+2) transport via diffusion (extracellular to periplasm) (rxn08241_c)
   Co2+ [extracellular] ⇌ Co2+ [cytosol]

11. Manganese oxide reductase (rxn13724_c)
   2 H+ [extracellular] + methymenaquinol 7 [extracellular] + Manganese(IV) oxide [extracellular] ⇌ 2 H2O [cytosol] + Mn2+ [cytosol] + methylmenaquinone 7 [cytosol]

12. manganese transport in via permease (no H+) (rxn08947_c)
   Mn2+ [extracellular] ⇌ Mn2+ [cytosol]

13. 3Mop Reversible Trasport (rxn11317_c)
   3MOP [extracellular] ⇌ 3MOP [cytosol]

14. - (rxn33815_c)
   CoproporphyrinogenIII [extracellular] ⇌ CoproporphyrinogenIII [cytosol]

15. Mitochondrial thiamine pyrophosphate carrier 1 (rxn13096_c)
   TPP [extracellular] ⇌ TPP [cytosol]

16. ADP:ATP exchange (rxn45866_c)
   Phosphate [extracellular] ⇌ ATP [cytosol] + ADP [cytosol] + Phosphate [cytosol]

17. Light_rxn_2 (rxn31585_c)
   3 ADP [cytosol] + 3 Phosphate [extracellular] + 14 H+ [extracellular] ⇌ 3 H2O [cytosol] + 3 ATP [cytosol] + 11 H+ [cytosol]

18. calcium transport in/out via proton antiporter (rxn05514_c), EC 2.A.19.-.-
   Ca2+ [extracellular] + H+ [extracellular] ⇌ Ca2+ [cytosol] + H+ [cytosol]

19. magnesium (Mg+2) transport in/out via proton antiport (periplasm) (rxn08921_c)
   2 H+ [extracellular] + Mg [extracellular] ⇌ 2 H+ [cytosol] + Mg [cytosol]

20. Squalene-2,3-epoxide endoplamic reticular transport (rxn09640_c)
   Squalene 2,3-oxide [extracellular] ⇌ Squalene 2,3-oxide [cytosol]

21. Transport of dethiobiotin, mitochondrial (rxn13121_c)
   Dethiobiotin [extracellular] ⇌ Dethiobiotin [cytosol]

22. cytochrome-c reductase (ubiquinol8: 4 protons translocated) (rxn13689_c), EC 1.10.2.2
   2 Cytochrome c3+ [extracellular] + 2 H+ [extracellular] + Ubiquinol-8 [extracellular] ⇌ 4 H+ [cytosol] + 2 Cytochrome c2+ [cytosol] + Ubiquinone-8 [cytosol]

23. Sulfite dehydrogenase (rxn39092_c), EC 1.8.2.1
   H2O [extracellular] + Sulfite [extracellular] + 2 Cytochrome c3+ [extracellular] ⇌ Sulfate [cytosol] + 3 H+ [cytosol] + 2 Cytochrome c2+ [cytosol]

24. Chloride/Proton Antiport (rxn08233_c)
   2 Cl- [extracellular] + H+ [extracellular] ⇌ H+ [cytosol] + 2 Cl- [cytosol]

25. nitrite transport via diffusion (extracellular to periplasm) (rxn08999_c)
   Nitrite [extracellular] ⇌ Nitrite [cytosol]

26. Dipeptide transport (met-ala) (rxn30281_c)
   L-met-L-ala [extracellular] ⇌ L-met-L-ala [cytosol]

27. L-isoleucine transport via diffusion (extracellular to periplasm) (rxn08747_c)
   L-Isoleucine [extracellular] ⇌ L-Isoleucine [cytosol]

28. Cotransport of L-glycine and H+ (rxn42058_c)
   2 Glycine [extracellular] + 2 H+ [extracellular] ⇌ 2 Glycine [cytosol] + 2 H+ [cytosol]

29. L-tyrosine transport via diffusion (extracellular to periplasm) (rxn09339_c)
   L-Tyrosine [extracellular] ⇌ L-Tyrosine [cytosol]

30. Asparagine/Na+ symporter (rxn34491_c)
   L-Asparagine [extracellular] + Na+ [extracellular] ⇌ L-Asparagine [cytosol] + Na+ [cytosol]

31. aspartate-glutamate peroxisomal shuttle (rxn09865_c)
   L-Glutamate [extracellular] + L-Aspartate [extracellular] ⇌ L-Glutamate [cytosol] + L-Aspartate [cytosol]

32. Cotransport of L-cysteine and H+ (rxn47074_c)
   2 H+ [extracellular] + 2 L-Cysteine [extracellular] ⇌ 2 H+ [cytosol] + 2 L-Cysteine [cytosol]

33. Trans-Rxnbwi-115637.Ce.Maizeexp.Thr_Thr (rxn05300_c)
   H+ [extracellular] + L-Threonine [extracellular] ⇌ H+ [cytosol] + L-Threonine [cytosol]

34. Ferric Iron Updtake (Oxidizing), Plasma Membrane (rxn34424_c)
   O2 [extracellular] + 4 H+ [extracellular] + 4 Fe2+ [extracellular] ⇌ 2 H2O [cytosol] + 4 fe3 [cytosol]

35. Cotransport of L-leucine and H+ (rxn46214_c)
   2 H+ [extracellular] + 2 L-Leucine [extracellular] ⇌ 2 H+ [cytosol] + 2 L-Leucine [cytosol]

36. Na+/Proline-L symporter (periplasm) (rxn09192_c)
   L-Proline [extracellular] + Na+ [extracellular] ⇌ L-Proline [cytosol] + Na+ [cytosol]

37. sodium independent glutamine/arginine exchange (rxn27379_c)
   L-Arginine [extracellular] + L-Glutamine [extracellular] ⇌ L-Arginine [cytosol] + L-Glutamine [cytosol]

38. L-Valine Transport In Via Sodium Symport (rxn05242_c)
   L-Valine [extracellular] + Na+ [extracellular] ⇌ L-Valine [cytosol] + Na+ [cytosol]

39. Trans-Rxnavi-26568.Ce (rxn05468_c)
   O2 [extracellular] ⇌ O2 [cytosol]

40. Cotransport of L-methionine and H+ (rxn47471_c)
   2 L-Methionine [extracellular] + 2 H+ [extracellular] ⇌ 2 L-Methionine [cytosol] + 2 H+ [cytosol]

41. L-lysine transport via diffusion (extracellular to periplasm) (rxn08856_c)
   L-Lysine [extracellular] ⇌ L-Lysine [cytosol]

42. D-glucose transport via PEP:Pyr PTS (periplasm) (rxn08612_c)
   D-Glucose [extracellular] + Phosphoenolpyruvate [cytosol] → Pyruvate [cytosol] + D-glucose-6-phosphate [cytosol]

43. Cotransport of L-phenylalanine and H+ (rxn40745_c)
   2 L-Phenylalanine [extracellular] + 2 H+ [extracellular] ⇌ 2 L-Phenylalanine [cytosol] + 2 H+ [cytosol]

44. Cotransport of L-serine and H+ (rxn42988_c)
   2 L-Serine [extracellular] + 2 H+ [extracellular] ⇌ 2 L-Serine [cytosol] + 2 H+ [cytosol]

45. Cotransport of L-alanine and H+ (rxn47859_c)
   2 L-Alanine [extracellular] + 2 H+ [extracellular] ⇌ 2 L-Alanine [cytosol] + 2 H+ [cytosol]

46. tryptophan uptake (rxn05222_c)
   L-Tryptophan [extracellular] ⇌ L-Tryptophan [cytosol]